AGORA2 Acinetobacter baumannii SDF: genome-scale metabolic model of Acinetobacter baumannii SDF (version 2.01)
AGORA2 reconstructs the metabolism of human-associated microbes: drafts from KBase/ModelSEED refined with the DEMETER pipeline (Heinken et al. 2023, PMID 36658342).

The model has 1471 reactions, 1294 metabolites and 738 genes. Metabolites by compartment: cytosol 1042, extracellular space 126, periplasm 126.

Subsystems (reactions, genes):
- Transport, periplasmatic: 270, 0
- Glycerophospholipid metabolism: 182, 23
- Exchange/demand reaction: 140, 106
- Fatty acid synthesis: 131, 22
- Nucleotide interconversion: 56, 35
- Valine, leucine, and isoleucine metabolism: 36, 35
- Cell wall biosynthesis: 34, 21
- Lipopolysaccharide biosynthesis: 30, 10
- Folate metabolism: 25, 20
- Arginine and proline metabolism: 23, 25
- Glycolysis/gluconeogenesis: 23, 32
- Methionine and cysteine metabolism: 21, 23
- Ubiquinone and other terpenoid-quinone biosynthesis: 20, 7
- NAD metabolism: 19, 20
- Reactions with no subsystem: 19, 7
- Peptide metabolism: 18, 6
- Glycine, serine, alanine, and threonine metabolism: 18, 22
- Histidine metabolism: 18, 16
- Citric acid cycle: 17, 21
- Pyruvate metabolism: 17, 22
- Phenylalanine metabolism: 17, 23
- Pentose phosphate pathway: 16, 13
- Biotin metabolism: 15, 7
- Terpenoid backbone biosynthesis: 14, 8
- Vitamin B12 metabolism: 13, 7
- Thiamine metabolism: 13, 13
- Vitamin B2 metabolism: 13, 13
- Purine catabolism: 12, 12
- Purine synthesis: 12, 12
- Tryptophan metabolism: 11, 26
- CoA synthesis: 11, 8
- Benzoate degradation: 10, 14
- Lysine metabolism: 10, 12
- Vitamin B6 metabolism: 10, 9
- Alanine and aspartate metabolism: 10, 17
- Glutamate metabolism: 9, 12
- Aminosugar metabolism: 9, 9
- Pyrimidine synthesis: 9, 17
- Heme synthesis: 9, 9
- Tyrosine metabolism: 8, 13
- Fatty acid oxidation: 8, 9
- Pyrimidine catabolism: 8, 4
- Butanoate metabolism: 7, 11
- Glutathione metabolism: 7, 11
- Propanoate metabolism: 7, 10
- Urea cycle: 7, 8
- Glyoxylate and dicarboxylate metabolism: 7, 9
- Sulfur metabolism: 6, 7
- Drug metabolism: 6, 1
- Nitrogen metabolism: 5, 3
- Unassigned: 5, 6
- Beta-alanine metabolism: 4, 4
- Ascorbate and aldarate metabolism: 4, 3
- Pentose and glucuronate interconversions: 3, 3
- Tetrahydrobiopterin metabolism: 3, 2
- Cholesterol metabolism: 3, 2
- Nucleotide salvage pathway: 3, 2
- Naphthalene degradation: 3, 1
- Inositol phosphate metabolism: 3, 1
- Others: 3, 3
- ROS detoxification: 3, 7
- Polycyclic aromatic hydrocarbon degradation: 2, 1
- Fructose and mannose metabolism: 2, 3
- Nucleotide sugar metabolism: 2, 0
- Galactose metabolism: 2, 3
- tRNA Charging: 2, 2
- Starch and sucrose metabolism: 2, 2
- Carbon fixation pathways in prokaryotes: 1, 5
- Aminobenzoate degradation: 1, 1
- Miscellaneous: 1, 2
- Biosynthesis of siderophore group nonribosomal peptides: 1, 1
- Transport, extracellular: 1, 2
- Oxidative phosphorylation: 1, 1